Pathway: Microbial metabolism in diverse environments - Halosimplex rubrum (part 2 of 2)
KEGG pathway hrr01120
Organism: Halosimplex rubrum (Prokaryotes > Archaea > Methanobacteriota > Halosimplex)
Genes are placed on KEGG's reference pathway by orthology. The organism may not use every step.

Further reactions
- (S)-Malate <=> Pyruvate + CO2. (S)-Malate + NADP+ <=> Pyruvate + CO2 + NADPH + H+ (R00216, EC 1.1.1.40). Catalysed by malate dehydrogenase (oxaloacetate-decarboxylating)(NADP+): HZS55_12060, HZS55_17055.
- 3'-Phosphoadenylyl sulfate <=> Sulfite. Thioredoxin + 3'-Phosphoadenylyl sulfate <=> Thioredoxin disulfide + Sulfite + Adenosine 3',5'-bisphosphate (R02021, EC 1.8.4.8). Catalysed by phosphoadenosine phosphosulfate reductase: HZS55_20630.
- 2-Oxo-2,3-dihydrofuran-5-acetate <=> 3-Oxoadipate. 2-Oxo-2,3-dihydrofuran-5-acetate + H2O <=> 3-Oxoadipate (R02991, EC 3.1.1.24). Catalysed by 3-oxoadipate enol-lactonase: HZS55_12220.
- 4,5-Dihydroxyphthalate <=> 3,4-Dihydroxybenzoate. 4,5-Dihydroxyphthalate <=> 3,4-Dihydroxybenzoate + CO2 (R01635, EC 4.1.1.55). Catalysed by 4,5-dihydroxyphthalate decarboxylase: HZS55_08175, HZS55_08200.
- Nitrite <=> Nitric oxide. Nitric oxide + H2O + Ferricytochrome c <=> Nitrite + Ferrocytochrome c + H+ (R00783, EC 1.7.2.1). Catalysed by nitrite reductase (NO-forming): nirK (HZS55_03375).
- Nitrite <=> Nitric oxide. Nitric oxide + H2O + Oxidized azurin <=> Nitrite + Reduced azurin + H+ (R00785, EC 1.7.2.1). Catalysed by nitrite reductase (NO-forming): nirK.
- Nitrate <=> Nitrite. Nitrate + Hydroquinone <=> Nitrite + Quinone + H2O (R09497, EC 1.7.5.1). Catalysed by nitrate reductase / nitrite oxidoreductase, alpha subunit: HZS55_10790; nitrate reductase / nitrite oxidoreductase, beta subunit: HZS55_10785.
- (Z)-But-2-ene-1,2,3-tricarboxylate <=> (2S,3R)-3-Hydroxybutane-1,2,3-tricarboxylate. (2S,3R)-3-Hydroxybutane-1,2,3-tricarboxylate <=> (Z)-But-2-ene-1,2,3-tricarboxylate + H2O (R04425, EC 4.2.1.99). Catalysed by aconitate hydratase A / 2-methylisocitrate dehydratase: HZS55_00435.
- Acetaldehyde <=> Acetate. Acetaldehyde + NAD+ + H2O <=> Acetate + NADH + H+ (R00710, EC 1.2.1.3). Catalysed by aldehyde dehydrogenase (NAD+): HZS55_14845, HZS55_16195.
- Acetate <=> Acetyl-CoA. ATP + Acetate + CoA <=> ADP + Acetyl-CoA + Orthophosphate (R00229, EC 6.2.1.13). Catalysed by acetate---CoA ligase (ADP-forming): HZS55_15545.
- Pyruvate <=> Phosphoenolpyruvate. ATP + Pyruvate <=> ADP + Phosphoenolpyruvate (R00200, EC 2.7.1.40). Catalysed by pyruvate kinase: pyk (HZS55_16450).
- Phosphoenolpyruvate <=> Enolpyruvoyl-2-diphospho-5'-guanosine. Phosphoenolpyruvate + GTP <=> Enolpyruvoyl-2-diphospho-5'-guanosine + Diphosphate (R12646, EC 2.7.7.105). Catalysed by 2-phospho-L-lactate/phosphoenolpyruvate guanylyltransferase: cofC.
- Enolpyruvoyl-2-diphospho-5'-guanosine + 7,8-Didemethyl-8-hydroxy-5-deazariboflavin <=> Dehydro coenzyme F420-0. Enolpyruvoyl-2-diphospho-5'-guanosine + 7,8-Didemethyl-8-hydroxy-5-deazariboflavin <=> GMP + Dehydro coenzyme F420-0 (R12648, EC 2.7.8.28). Catalysed by LPPG:FO 2-phospho-L-lactate transferase: HZS55_20720.
- Pyruvate <=> Acetyl-CoA. Pyruvate + CoA + NAD+ <=> Acetyl-CoA + CO2 + NADH + H+ (R00209, EC 1.2.1.104). Catalysed by pyruvate dehydrogenase E1 component subunit alpha: pdhA (HZS55_04445), HZS55_07230, pdhA (HZS55_18725); pyruvate dehydrogenase E1 component subunit beta: HZS55_04440; dihydrolipoyl dehydrogenase: lpdA (HZS55_04430); pyruvate dehydrogenase E2 component (dihydrolipoyllysine-residue acetyltransferase): HZS55_04435.
- Succinate semialdehyde <=> Succinate. Succinate semialdehyde + NAD+ + H2O <=> Succinate + NADH + H+ (R00713, EC 1.2.1.16). Catalysed by succinate-semialdehyde dehydrogenase / glutarate-semialdehyde dehydrogenase: HZS55_16775, HZS55_18230.
- Succinate semialdehyde <=> Succinate. Succinate semialdehyde + NADP+ + H2O <=> Succinate + NADPH + H+ (R00714, EC 1.2.1.16, 1.2.1.79). Catalysed by succinate-semialdehyde dehydrogenase / glutarate-semialdehyde dehydrogenase: HZS55_16775, HZS55_18230.
- (S)-3-Hydroxybutanoyl-CoA <=> Acetoacetyl-CoA. (S)-3-Hydroxybutanoyl-CoA + NADP+ <=> Acetoacetyl-CoA + NADPH + H+ (R01976, EC 1.1.1.157). Catalysed by 3-hydroxybutyryl-CoA dehydrogenase: HZS55_09665, HZS55_18650.
- L-Glutamate <=> L-Glutamine. 2 L-Glutamate + 2 Oxidized ferredoxin <=> L-Glutamine + 2-Oxoglutarate + 2 Reduced ferredoxin + 2 H+ (R00021, EC 1.4.7.1). Catalysed by glutamate synthase (ferredoxin): gltB (HZS55_11310).
- L-Glutamate <=> 2-Oxoglutarate. L-Glutamate + NAD+ + H2O <=> 2-Oxoglutarate + Ammonia + NADH + H+ (R00243, EC 1.4.1.3). Catalysed by glutamate dehydrogenase (NAD(P)+): HZS55_04675, HZS55_11315, HZS55_11670, HZS55_17715.
- 2-Oxoglutarate <=> Succinyl-CoA. 2-Oxoglutarate + CoA + NAD+ <=> Succinyl-CoA + CO2 + NADH + H+ (R08549, EC 1.2.1.105). Catalysed by dihydrolipoyl dehydrogenase: lpdA.
- 4-Aminobutanoate <=> Succinate semialdehyde. 4-Aminobutanoate + 2-Oxoglutarate <=> Succinate semialdehyde + L-Glutamate (R01648, EC 2.6.1.19). Catalysed by 4-aminobutyrate aminotransferase: HZS55_17995.
- L-Glutamate <=> L-Glutamyl-tRNA(Glu). tRNA(Glu) + L-Glutamate + ATP <=> L-Glutamyl-tRNA(Glu) + Diphosphate + AMP (R05578, EC 6.1.1.17). Catalysed by glutamyl-tRNA synthetase: HZS55_19050.
- L-Glutamyl-tRNA(Glu) <=> (S)-4-Amino-5-oxopentanoate. L-Glutamyl-tRNA(Glu) + NADPH + H+ <=> (S)-4-Amino-5-oxopentanoate + tRNA(Glu) + NADP+ (R04109, EC 1.2.1.70). Catalysed by glutamyl-tRNA reductase: HZS55_18345.
- (S)-4-Amino-5-oxopentanoate <=> 5-Aminolevulinate. 5-Aminolevulinate <=> (S)-4-Amino-5-oxopentanoate (R02272, EC 5.4.3.8). Catalysed by glutamate-1-semialdehyde 2,1-aminomutase: HZS55_02575.
- 5-Aminolevulinate <=> Porphobilinogen. 2 5-Aminolevulinate <=> Porphobilinogen + 2 H2O (R00036, EC 4.2.1.24). Catalysed by porphobilinogen synthase: hemB (HZS55_03775).
- Porphobilinogen <=> Hydroxymethylbilane. 4 Porphobilinogen + H2O <=> Hydroxymethylbilane + 4 Ammonia (R00084, EC 2.5.1.61). Catalysed by hydroxymethylbilane synthase: hemC (HZS55_01870).
- Hydroxymethylbilane <=> Uroporphyrinogen III. Hydroxymethylbilane <=> Uroporphyrinogen III + H2O (R03165, EC 4.2.1.75). Catalysed by uroporphyrinogen-III synthase: HZS55_01860.
- Uroporphyrinogen III <=> Precorrin 2. 2 S-Adenosyl-L-methionine + Uroporphyrinogen III <=> 2 S-Adenosyl-L-homocysteine + Precorrin 2 (R03194, EC 2.1.1.107). Catalysed by uroporphyrin-III C-methyltransferase: cobA (HZS55_01865).
- 3-Phospho-D-glycerate <=> 3-Phosphonooxypyruvate. 3-Phospho-D-glycerate + NAD+ <=> 3-Phosphonooxypyruvate + NADH + H+ (R01513, EC 1.1.1.95). Catalysed by D-3-phosphoglycerate dehydrogenase / 2-oxoglutarate reductase: HZS55_03570, HZS55_21505.
- Glycerone phosphate <=> Methylglyoxal. Glycerone phosphate <=> Methylglyoxal + Orthophosphate (R01016, EC 4.2.3.3). Catalysed by methylglyoxal synthase: HZS55_00420.
- D-Ribose 5-phosphate <=> 5-Phospho-alpha-D-ribose 1-diphosphate. ATP + D-Ribose 5-phosphate <=> AMP + 5-Phospho-alpha-D-ribose 1-diphosphate (R01049, EC 2.7.6.1). Catalysed by ribose-phosphate pyrophosphokinase: prs (HZS55_02595).
- L-Serine <=> O-Acetyl-L-serine. L-Serine + Acetyl-CoA <=> O-Acetyl-L-serine + CoA (R00586, EC 2.3.1.30). Catalysed by serine O-acetyltransferase: cysE (HZS55_17650).
- Hydrogen sulfide + O-Acetyl-L-serine <=> Acetate + L-Cysteine. O-Acetyl-L-serine + Hydrogen sulfide <=> L-Cysteine + Acetate (R00897, EC 2.5.1.47). Catalysed by cysteine synthase: cysK (HZS55_07600), HZS55_16750.
- L-Serine <=> 5,10-Methylenetetrahydromethanopterin. L-Serine + 5,6,7,8-Tetrahydromethanopterin <=> 5,10-Methylenetetrahydromethanopterin + Glycine + H2O (R09099, EC 2.1.2.1). Catalysed by glycine hydroxymethyltransferase: HZS55_18325.
- 2-Phospho-D-glycerate <=> 3-Phospho-D-glycerate (R01518, EC 5.4.2.11, 5.4.2.12). Catalysed by 2,3-bisphosphoglycerate-independent phosphoglycerate mutase: HZS55_03810; 2,3-bisphosphoglycerate-dependent phosphoglycerate mutase: HZS55_03010.
- alpha-D-Glucose 6-phosphate <=> beta-D-Fructose 6-phosphate (R02740, EC 5.3.1.9). Catalysed by glucose-6-phosphate isomerase: HZS55_05100.
- 2,3-Dihydroxytoluene <=> 2-Hydroxy-6-keto-2,4-heptadienoate. 2,3-Dihydroxytoluene + Oxygen <=> 2-Hydroxy-6-keto-2,4-heptadienoate (R04089, EC 1.13.11.2). Catalysed by catechol 2,3-dioxygenase: HZS55_21220.
- Coenzyme F420 <=> Reduced coenzyme F420. Coenzyme F420 + Hydrogen <=> Reduced coenzyme F420 (R03025, EC 1.12.98.1). Catalysed by coenzyme F420 hydrogenase subunit beta: HZS55_06925.
- L-Aspartate 4-semialdehyde <=> (2S,4S)-4-Hydroxy-2,3,4,5-tetrahydrodipicolinate. L-Aspartate 4-semialdehyde + Pyruvate <=> (2S,4S)-4-Hydroxy-2,3,4,5-tetrahydrodipicolinate + H2O (R10147, EC 4.3.3.7). Catalysed by 4-hydroxy-tetrahydrodipicolinate synthase: HZS55_11300.
- 3-Oxopimeloyl-CoA <=> Glutaryl-CoA. 3-Oxopimeloyl-CoA + CoA <=> Glutaryl-CoA + Acetyl-CoA (R05586, EC 2.3.1.16). Catalysed by acetyl-CoA acyltransferase: HZS55_21440.
- Urea <=> HCO3- + Ammonia. Urea + 2 H2O <=> HCO3- + 2 Ammonia (R13420, EC 3.5.1.5). Catalysed by urease subunit alpha: ureC (HZS55_05440); urease subunit beta: HZS55_05445; urease subunit gamma: HZS55_05435.
- Ammonia <=> L-Glutamine. ATP + L-Glutamate + Ammonia <=> ADP + Orthophosphate + L-Glutamine (R00253, EC 6.3.1.2). Catalysed by glutamine synthetase: glnA (HZS55_02540).
- Hydrogen sulfide <=> Polysulfide. n Hydrogen sulfide + n Quinone <=> Polysulfide + n Hydroquinone (R10152, EC 1.8.5.4). Catalysed by sulfide:quinone oxidoreductase: HZS55_04725.
- Thiosulfate <=> Sulfite. Thiosulfate + Cyanide ion <=> Sulfite + Thiocyanate (R01931, EC 2.8.1.1). Catalysed by thiosulfate/3-mercaptopyruvate sulfurtransferase: HZS55_06730, HZS55_06735, HZS55_17560.
- UDP-glucose <=> UDP-glucuronate. UDP-glucose + H2O + 2 NAD+ <=> UDP-glucuronate + 2 NADH + 2 H+ (R00286, EC 1.1.1.22). Catalysed by UDPglucose 6-dehydrogenase: HZS55_07125.
- O-Phospho-L-serine <=> L-Serine. O-Phospho-L-serine + H2O <=> L-Serine + Orthophosphate (R00582, EC 3.1.3.3). Catalysed by phosphoserine phosphatase: HZS55_03650.
- Ethanol <=> Acetaldehyde. Ethanol + NAD+ <=> Acetaldehyde + NADH + H+ (R00754, EC 1.1.1.1). Catalysed by alcohol dehydrogenase: HZS55_03145, HZS55_15140.
- D-Fructose 1-phosphate <=> Glycerone phosphate. D-Fructose 1-phosphate <=> Glycerone phosphate + D-Glyceraldehyde (R02568, EC 4.1.2.13). Catalysed by fructose-bisphosphate aldolase, class I: HZS55_09670; fructose-bisphosphate aldolase / 2-amino-3,7-dideoxy-D-threo-hept-6-ulosonate synthase: HZS55_09305.
- beta-D-Glucose <=> beta-D-Glucose 6-phosphate. ATP + beta-D-Glucose <=> ADP + beta-D-Glucose 6-phosphate (R01600, EC 2.7.1.2). Catalysed by glucokinase: HZS55_16445.
- alpha-D-Glucose <=> alpha-D-Glucose 6-phosphate. ATP + alpha-D-Glucose <=> ADP + alpha-D-Glucose 6-phosphate (R01786, EC 2.7.1.2). Catalysed by glucokinase: HZS55_16445.
- D-Glucose 1-phosphate <=> alpha-D-Glucose 6-phosphate (R00959, EC 5.4.2.2). Catalysed by phosphomannomutase / phosphoglucomutase: glmM (HZS55_02795).
- Butanoyl-CoA <=> Crotonoyl-CoA. Butanoyl-CoA + FAD <=> FADH2 + Crotonoyl-CoA (R01175, EC 1.3.8.1). Catalysed by butyryl-CoA dehydrogenase: HZS55_17645.
- myo-Inositol <=> 2,4,6/3,5-Pentahydroxycyclohexanone. myo-Inositol + NAD+ <=> 2,4,6/3,5-Pentahydroxycyclohexanone + NADH + H+ (R01183, EC 1.1.1.18). Catalysed by myo-inositol 2-dehydrogenase / D-chiro-inositol 1-dehydrogenase: HZS55_03825.
- Benzoyl phosphate <=> Benzoate. Benzoyl phosphate + H2O <=> Benzoate + Orthophosphate (R01421, EC 3.6.1.7). Catalysed by acylphosphatase: HZS55_10085.
- D-Glucuronate <=> D-Fructuronate (R01482, EC 5.3.1.12). Catalysed by glucuronate isomerase: uxaC.
- Pyridoxine <=> Pyridoxal. Pyridoxine + NADP+ <=> Pyridoxal + NADPH + H+ (R01708, EC 1.1.1.65). Catalysed by pyridoxine 4-dehydrogenase: HZS55_22225.
- L-Homoserine <=> O-Phospho-L-homoserine. ATP + L-Homoserine <=> ADP + O-Phospho-L-homoserine (R01771, EC 2.7.1.39). Catalysed by homoserine kinase: HZS55_13255.
- O-Phospho-L-homoserine <=> L-Threonine. O-Phospho-L-homoserine + H2O <=> L-Threonine + Orthophosphate (R01466, EC 4.2.3.1). Catalysed by threonine synthase: HZS55_03465, HZS55_04165, thrC (HZS55_15505), HZS55_19820.
- L-Threonine <=> Glycine. L-Threonine <=> Glycine + Acetaldehyde (R00751, EC 4.1.2.48). Catalysed by threonine aldolase: HZS55_03615.
- L-Homoserine <=> L-Aspartate 4-semialdehyde. L-Homoserine + NAD+ <=> L-Aspartate 4-semialdehyde + NADH + H+ (R01773, EC 1.1.1.3). Catalysed by homoserine dehydrogenase: HZS55_10255.
- L-Homoserine <=> L-Aspartate 4-semialdehyde. L-Homoserine + NADP+ <=> L-Aspartate 4-semialdehyde + NADPH + H+ (R01775, EC 1.1.1.3). Catalysed by homoserine dehydrogenase: HZS55_10255.
- L-Homoserine <=> O-Succinyl-L-homoserine. Succinyl-CoA + L-Homoserine <=> CoA + O-Succinyl-L-homoserine (R01777, EC 2.3.1.46). Catalysed by homoserine O-acetyltransferase/O-succinyltransferase: metX (HZS55_20830).
- Pectin <=> Pectate. Pectin + n H2O <=> n Methanol + Pectate (R02362, EC 3.1.1.11). Catalysed by pectinesterase: HZS55_13465.
- Digalacturonate <=> D-Galacturonate. Digalacturonate + H2O <=> 2 D-Galacturonate (R07413, EC 3.2.1.67). Catalysed by galacturan 1,4-alpha-galacturonidase: HZS55_16615.
- N-Succinyl-LL-2,6-diaminoheptanedioate <=> LL-2,6-Diaminoheptanedioate. N-Succinyl-LL-2,6-diaminoheptanedioate + H2O <=> Succinate + LL-2,6-Diaminoheptanedioate (R02734, EC 3.5.1.18). Catalysed by succinyl-diaminopimelate desuccinylase: HZS55_11365.
- meso-2,6-Diaminoheptanedioate <=> L-Lysine. meso-2,6-Diaminoheptanedioate <=> L-Lysine + CO2 (R00451, EC 4.1.1.20). Catalysed by diaminopimelate decarboxylase: lysA (HZS55_11360).
- 7-Methyl-3-oxo-6-octenoyl-CoA <=> 5-Methylhex-4-enoyl-CoA + Acetyl-CoA. 7-Methyl-3-oxo-6-octenoyl-CoA + CoA <=> 5-Methylhex-4-enoyl-CoA + Acetyl-CoA (R08091, EC 2.3.1.16). Catalysed by acetyl-CoA acyltransferase: HZS55_21440.
- 5-Methyl-3-oxo-4-hexenoyl-CoA <=> 3-Methylcrotonyl-CoA. 5-Methyl-3-oxo-4-hexenoyl-CoA + CoA <=> 3-Methylcrotonyl-CoA + Acetyl-CoA (R08095, EC 2.3.1.16). Catalysed by acetyl-CoA acyltransferase: HZS55_21440.
- 2,3,4,5-Tetrahydrodipicolinate <=> (2S,4S)-4-Hydroxy-2,3,4,5-tetrahydrodipicolinate. 2,3,4,5-Tetrahydrodipicolinate + NAD+ + H2O <=> (2S,4S)-4-Hydroxy-2,3,4,5-tetrahydrodipicolinate + NADH + H+ (R04198, EC 1.17.1.8). Catalysed by 4-hydroxy-tetrahydrodipicolinate reductase: dapB (HZS55_11295).
- 2,3,4,5-Tetrahydrodipicolinate <=> (2S,4S)-4-Hydroxy-2,3,4,5-tetrahydrodipicolinate. 2,3,4,5-Tetrahydrodipicolinate + NADP+ + H2O <=> (2S,4S)-4-Hydroxy-2,3,4,5-tetrahydrodipicolinate + NADPH + H+ (R04199, EC 1.17.1.8). Catalysed by 4-hydroxy-tetrahydrodipicolinate reductase: dapB.
- 2,3,4,5-Tetrahydrodipicolinate <=> N-Succinyl-2-L-amino-6-oxoheptanedioate. Succinyl-CoA + 2,3,4,5-Tetrahydrodipicolinate + H2O <=> CoA + N-Succinyl-2-L-amino-6-oxoheptanedioate (R04365, EC 2.3.1.117). Catalysed by 2,3,4,5-tetrahydropyridine-2,6-dicarboxylate N-succinyltransferase: HZS55_11290.
- 3-Sulfocatechol <=> 2-Hydroxymuconate. 3-Sulfocatechol + Oxygen + H2O <=> 2-Hydroxymuconate + Sulfite (R07795, EC 1.13.11.2). Catalysed by catechol 2,3-dioxygenase: HZS55_21220.
- Chloroacetaldehyde <=> Chloroacetic acid. Chloroacetaldehyde + NAD+ + H2O <=> Chloroacetic acid + NADH + H+ (R05286, EC 1.2.1.3). Catalysed by aldehyde dehydrogenase (NAD+): HZS55_14845, HZS55_16195.
- Chloroacetic acid <=> Glycolate. Chloroacetic acid + H2O <=> Glycolate + Hydrochloric acid (R05287, EC 3.8.1.2). Catalysed by 2-haloacid dehalogenase: HZS55_21360.
- trans-3-Chloro-2-propene-1-ol <=> trans-3-Chloroallyl aldehyde. trans-3-Chloro-2-propene-1-ol + NAD+ <=> trans-3-Chloroallyl aldehyde + NADH + H+ (R05233, EC 1.1.1.1). Catalysed by alcohol dehydrogenase: HZS55_03145, HZS55_15140.
- trans-3-Chloroallyl aldehyde <=> trans-3-Chloroacrylic acid. trans-3-Chloroallyl aldehyde + H2O <=> trans-3-Chloroacrylic acid + 2 H+ (R05237, EC 1.2.1.3). Catalysed by aldehyde dehydrogenase (NAD+): HZS55_14845, HZS55_16195.
- cis-3-Chloro-2-propene-1-ol <=> cis-3-Chloroallyl aldehyde. cis-3-Chloro-2-propene-1-ol + NAD+ <=> cis-3-Chloroallyl aldehyde + NADH + H+ (R05234, EC 1.1.1.1). Catalysed by alcohol dehydrogenase: HZS55_03145, HZS55_15140.
- cis-3-Chloroallyl aldehyde <=> cis-3-Chloroacrylic acid. cis-3-Chloroallyl aldehyde + H2O <=> cis-3-Chloroacrylic acid + 2 H+ (R05238, EC 1.2.1.3). Catalysed by aldehyde dehydrogenase (NAD+): HZS55_14845, HZS55_16195.
- 4-Hydroxyphthalate <=> 3-Hydroxybenzoate. 4-Hydroxyphthalate <=> 3-Hydroxybenzoate + CO2 (R05375, EC 4.1.1.55). Catalysed by 4,5-dihydroxyphthalate decarboxylase: HZS55_08175, HZS55_08200.
- 3-Vinylcatechol <=> 2-Hydroxy-6-oxoocta-2,4,7-trienoate. 3-Vinylcatechol + Oxygen <=> 2-Hydroxy-6-oxoocta-2,4,7-trienoate (R05404, EC 1.13.11.2). Catalysed by catechol 2,3-dioxygenase: HZS55_21220.
- Benzoylacetyl-CoA <=> Benzoyl-CoA. Benzoylacetyl-CoA + CoA <=> Benzoyl-CoA + Acetyl-CoA (R05506, EC 2.3.1.16). Catalysed by acetyl-CoA acyltransferase: HZS55_21440.
- 4-Chlorocatechol <=> 5-Chloro-2-hydroxymuconic semialdehyde. 4-Chlorocatechol + Oxygen <=> 5-Chloro-2-hydroxymuconic semialdehyde (R05406, EC 1.13.11.2). Catalysed by catechol 2,3-dioxygenase: HZS55_21220.
- D-Mannonate <=> 2-Dehydro-3-deoxy-D-gluconate. D-Mannonate <=> 2-Dehydro-3-deoxy-D-gluconate + H2O (R05606, EC 4.2.1.8). Catalysed by mannonate dehydratase: HZS55_02750, HZS55_16630, HZS55_17025.
- 1-Hydroxymethylnaphthalene <=> 1-Naphthaldehyde. 1-Hydroxymethylnaphthalene + NAD+ <=> 1-Naphthaldehyde + NADH + H+ (R06917, EC 1.1.1.1). Catalysed by alcohol dehydrogenase: HZS55_03145, HZS55_15140.
- (2-Naphthyl)methanol <=> 2-Naphthaldehyde. (2-Naphthyl)methanol + NAD+ <=> 2-Naphthaldehyde + NADH + H+ (R06927, EC 1.1.1.1). Catalysed by alcohol dehydrogenase: HZS55_03145, HZS55_15140.
- 2,4-Diamino-6-nitrotoluene <=> 2,4-Diamino-6-hydroxylaminotoluene (R08034, EC 1.2.7.1). Catalysed by pyruvate ferredoxin oxidoreductase alpha subunit: HZS55_11830; pyruvate ferredoxin oxidoreductase beta subunit: HZS55_11825.
- 1D-chiro-Inositol <=> 1-Keto-D-chiro-inositol. 1D-chiro-Inositol + NAD+ <=> 1-Keto-D-chiro-inositol + NADH + H+ (R09951, EC 1.1.1.369). Catalysed by myo-inositol 2-dehydrogenase / D-chiro-inositol 1-dehydrogenase: HZS55_03825.
- 3,24-Dioxocholest-4-en-26-oyl-CoA <=> 3-Oxochol-4-en-24-oyl-CoA. 3,24-Dioxocholest-4-en-26-oyl-CoA + CoA <=> 3-Oxochol-4-en-24-oyl-CoA + Propanoyl-CoA (R13467, EC 2.3.1.16). Catalysed by acetyl-CoA acyltransferase: HZS55_21440.
- 3,22-Dioxochol-4-en-24-oyl-CoA <=> 3-Oxopregnene-20-carboxyl-CoA. 3,22-Dioxochol-4-en-24-oyl-CoA + CoA <=> 3-Oxopregnene-20-carboxyl-CoA + Acetyl-CoA (R13471, EC 2.3.1.16). Catalysed by acetyl-CoA acyltransferase: HZS55_21440.
- 3-[(3aS,4S,5R,7aS)-5-Hydroxy-7a-methyl-1-oxooctahydro-1H-inden-4-yl]-3-oxopropanoyl-CoA <=> (3aS,4S,5R,7aS)-5-Hydroxy-7a-methyl-1-oxooctahydro-1H-indene-4-carboxyl-CoA + Acetyl-CoA. 3-[(3aS,4S,5R,7aS)-5-Hydroxy-7a-methyl-1-oxooctahydro-1H-inden-4-yl]-3-oxopropanoyl-CoA + CoA <=> (3aS,4S,5R,7aS)-5-Hydroxy-7a-methyl-1-oxooctahydro-1H-indene-4-carboxyl-CoA + Acetyl-CoA (R13479, EC 2.3.1.16). Catalysed by acetyl-CoA acyltransferase: HZS55_21440.
- 9-Carboxy-6-methyl-3,7-dioxononanoyl-CoA <=> 7-Carboxy-4-methyl-5-oxoheptanoyl-CoA. 9-Carboxy-6-methyl-3,7-dioxononanoyl-CoA + CoA <=> 7-Carboxy-4-methyl-5-oxoheptanoyl-CoA + Acetyl-CoA (R13483, EC 2.3.1.16). Catalysed by acetyl-CoA acyltransferase: HZS55_21440.

Other genes on the map
- HZS55_15615: glucose 1-dehydrogenase [K22969; EC 1.1.1.47]
- HZS55_01085: cupin domain-containing protein [K26933; EC 4.2.99.25]

Modules complete in this genome
- F420 biosynthesis, archaea (M00378)
- Assimilatory nitrate reduction, nitrate => ammonia (M00531)
- CAM (Crassulacean acid metabolism), dark (M00168)
- Semi-phosphorylative Entner-Doudoroff pathway, gluconate => glycerate-3P (M00308)

Related pathways
- Glycolysis / Gluconeogenesis; Citrate cycle (TCA cycle); Pentose phosphate pathway; Fructose and mannose metabolism; Ascorbate and aldarate metabolism; Purine metabolism; Glycine, serine and threonine metabolism; Lysine biosynthesis; Lysine degradation; Tyrosine metabolism; Phenylalanine metabolism; Chlorocyclohexane and chlorobenzene degradation; Benzoate degradation; Phosphonate and phosphinate metabolism; Inositol phosphate metabolism; Pyruvate metabolism; Xylene degradation; Polycyclic aromatic hydrocarbon degradation; Chloroalkane and chloroalkene degradation; Naphthalene degradation; Glyoxylate and dicarboxylate metabolism; Methane metabolism; Carbon fixation by Calvin cycle; Other carbon fixation pathways; Vitamin B6 metabolism; Nicotinate and nicotinamide metabolism; Pinene, camphor and geraniol degradation; Nitrogen metabolism; Sulfur metabolism
